SRR9220241.asm1 (Gibbons-Lab/2021_microbiome_course_data): Fructose and mannose metabolism
Organism: an organism or community that the file does not name
6 reactions and 4 genes.
The model file names no subsystems; reactions are grouped by the subsystem or pathway that their identifiers have in BiGG, VMH, KEGG or MetaCyc, so a group may be only a fragment of its pathway.

- ATP + D-Galactose => ADP + D-Galactose 6-phosphate + H+ in the cytosol. A6PAG, no gene assigned.
- ATP + Beta D-Galactose => ADP + D-Galactose 6-phosphate + H+ in the cytosol. A6PAG2, no gene assigned.
- ATP + Beta-D-fructose => ADP + D-Fructose 6-phosphate + H+ in the cytosol. ABFPT2, no gene assigned.
- D-Fructose 1-phosphate <=> Dihydroxyacetone phosphate + D-Glyceraldehyde in the cytosol. D Fructose 1 phosphate D glyceraldehyde 3 phosphate lyase (EC 4.1.2.13), encoded by k141_18_59.
- GTP + H+ + D-Mannose 1-phosphate => GDP-D-mannose + Diphosphate in the cytosol. Mannose 1 phosphate guanylyltransferase (EC 2.7.7.13), encoded by k141_0_282.
- NAD+ + D-Sorbitol => D-Fructose + H+ + NADH in the cytosol. D sorbitol dehydrogenase  D fructose producing (EC 1.1.1.14, 1.1.1.15), encoded by k141_0_382 or k141_18_341.

Genes: k141_18_59, k141_0_282, k141_0_382, k141_18_341